Cardiolipin Biosynthesis CL(i-13:0/i-13:0/i-18:0/i-21:0) (SMP0057437, PW058358)

Organism: Homo sapiens
Category: Disease

Reactions
1. NADH + Dihydroxyacetone phosphate + Hydrogen Ion => NAD + Glycerol 3-phosphate; catalysed by Glycerol-3-phosphate dehydrogenase [NAD(+)], cytoplasmic (GPD1)
2. Isotridecanoyl-CoA + Glycerol 3-phosphate => Coenzyme A + LPA(i-13:0/0:0); catalysed by Glycerol-3-phosphate acyltransferase 1, mitochondrial (GPAM)
3. LPA(i-13:0/0:0) + Isotridecanoyl-CoA => Coenzyme A + PA(i-13:0/i-13:0); catalysed by 1-acyl-sn-glycerol-3-phosphate acyltransferase epsilon (AGPAT5)
4. Cytidine triphosphate + PA(i-13:0/i-13:0) => CDP-DG(i-13:0/i-13:0) + Pyrophosphate; catalysed by Phosphatidate cytidylyltransferase 2 (CDS2); EC 2.7.7.41
5. CDP-DG(i-13:0/i-13:0) + Glycerol 3-phosphate => Cytidine monophosphate + PGP(i-13:0/i-13:0); catalysed by CDP-diacylglycerol--glycerol-3-phosphate 3-phosphatidyltransferase, mitochondrial (PGS1); EC 2.7.8.5
6. Water + PGP(i-13:0/i-13:0) => Phosphate + PG(i-13:0/i-13:0); catalysed by Phosphatidylglycerophosphatase and protein-tyrosine phosphatase 1 (PTPMT1)
7. CDP-DG(i-18:0/i-21:0) + PG(i-13:0/i-13:0) => Cytidine monophosphate + CL(i-13:0/i-13:0/i-18:0/i-21:0); catalysed by Cardiolipin synthase (CRLS1)

Linked pathways
Glycolysis via Dihydroxyacetone phosphate

Proteins
Phosphatidate cytidylyltransferase 2 (CDS2, O95674); Cardiolipin synthase (CRLS1, Q9UJA2); CDP-diacylglycerol--glycerol-3-phosphate 3-phosphatidyltransferase, mitochondrial (PGS1, Q32NB8); Glycerol-3-phosphate acyltransferase 1, mitochondrial (GPAM, Q9HCL2); Glycerol-3-phosphate dehydrogenase [NAD(+)], cytoplasmic (GPD1, P21695); Phosphatidylglycerophosphatase and protein-tyrosine phosphatase 1 (PTPMT1, Q8WUK0); 1-acyl-sn-glycerol-3-phosphate acyltransferase epsilon (AGPAT5, Q9NUQ2)

Metabolites
CDP-DG(i-13:0/i-13:0); CDP-DG(i-18:0/i-21:0); CL(i-13:0/i-13:0/i-18:0/i-21:0); Coenzyme A; Cytidine monophosphate; Cytidine triphosphate; Dihydroxyacetone phosphate; Glycerol 3-phosphate; Hydrogen Ion; Isotridecanoyl-CoA; LPA(i-13:0/0:0); NAD; NADH; PA(i-13:0/i-13:0); PG(i-13:0/i-13:0); PGP(i-13:0/i-13:0); Phosphate; Pyrophosphate; Water

Summary
Cardiolipin (CL) is an important component of the inner mitochondrial membrane where it constitutes about 20% of the total lipid composition. It is essential for the optimal function of numerous enzymes that are involved in mitochondrial energy metabolism. (Wikipedia) Cardiolipin biosynthesis occurs mainly in the mitochondria, but there also exists an alternative synthesis route for CDP-diacylglycerol that takes place in the endoplasmic reticulum. This second route may supplement this pathway. All membrane-localized enzymes are coloured dark green in the image. First, dihydroxyacetone phosphate (or glycerone phosphate) from glycolysis is used by the cytosolic enzyme glycerol-3-phosphate dehydrogenase [NAD(+)] to synthesize sn-glycerol 3-phosphate. Second, the mitochondrial outer membrane enzyme glycerol-3-phosphate acyltransferase esterifies an acyl-group to the sn-1 position of sn-glycerol 3-phosphate to form 1-acyl-sn-glycerol 3-phosphate (lysophosphatidic acid or LPA). Third, the enzyme 1-acyl-sn-glycerol-3-phosphate acyltransferase converts LPA into phosphatidic acid (PA or 1,2-diacyl-sn-glycerol 3-phosphate) by esterifying an acyl-group to the sn-2 position of the glycerol backbone. PA is then transferred to the inner mitochondrial membrane to continue cardiolipin synthesis. Fourth, magnesium-dependent phosphatidate cytidylyltransferase catalyzes the conversion of PA into CDP-diacylglycerol. Fifth, CDP-diacylglycerol--glycerol-3-phosphate 3-phosphatidyltransferase synthesizes phosphatidylglycerophosphate (PGP). Sixth, phosphatidylglycerophosphatase and protein-tyrosine phosphatase dephosphorylates PGP to form phosphatidylglycerol (PG). Last, cardiolipin synthase catalyzes the synthesis of cardiolipin by transferring a phosphatidyl group from a second CDP-diacylglycerol to PG. It requires a divalent metal cation cofactor. Newly synthesized cardiolipins undergo remodeling, a process carried out by the enzyme tafazzin. A mutated tafazzin gene disrupts this post-synthetic remodeling and causes Barth syndrome (BTHS), an X-linked human disease (PMID: 16973164). BTHS patients seem to lack acyl specificity and consequently, many potential cardiolipin species can exist (PMID: 16226238).

References
PMID 16678169, PMID 21173190, PMID 22409430, PMID 18238778, PMID 16460752, PMID 24549054, PMID 7772607, PMID 14702039, PMID 17974005